AGORA2 Staphylococcus aureus subsp aureus VRS10: Pyruvate metabolism
Organism: Staphylococcus aureus subsp aureus VRS10
22 reactions and 27 genes.

reaction | equation | compartment | EC | gene rule | PMID
aldehyde dehydrogenase (aminoacetaldehyde, nad[c]) | Aminoacetaldehyde + Water + Nicotinamide adenine dinucleotide <-> Glycine + 2 proton + Nicotinamide adenine dinucleotide - reduced | cytosol | 1.2.1.3 | MQS_RS16045 or MQS_RS15125 | -
acetoin dehydrogenase | (R)-Acetoin + Nicotinamide adenine dinucleotide -> Diacetyl + proton + Nicotinamide adenine dinucleotide - reduced | cytosol | 1.1.1.5 | MQS_RS06090 | -
2-Oxogluterate synthase | Carbon dioxide + Nicotinamide adenine dinucleotide - reduced + Succinyl-CoA -> 2-Oxoglutarate + Coenzyme A + Nicotinamide adenine dinucleotide | cytosol | 1.2.4.2, 1.8.1.4, 2.3.1.61 | MQS_RS12060 or MQS_RS12055 | -
alcohol dehydrogenase (glycerol) | D-Glyceraldehyde + proton + Nicotinamide adenine dinucleotide - reduced <-> Glycerol + Nicotinamide adenine dinucleotide | cytosol | 1.1.1.1 | MQS_RS06200 or MQS_RS08380 | -
Dihydroxyacetone phosphotransferase | glycerone + Phosphoenolpyruvate -> Dihydroxyacetone phosphate + Pyruvate | cytosol | 2.7.1.121 | MQS_RS08610 or MQS_RS08610 or MQS_RS08605 or MQS_RS08600 | -
D-Lactate Dehydrogenase | D-lactate + Nicotinamide adenine dinucleotide <-> proton + Nicotinamide adenine dinucleotide - reduced + Pyruvate | cytosol | 1.1.1.28 | MQS_RS18005 or MQS_RS18185 or MQS_RS19300 | -
pyruvate formate lyase | Coenzyme A + Pyruvate -> Acetyl-CoA + Formate | cytosol | 2.3.1.54 | MQS_RS06575 or MQS_RS06580 | -
acetaldehyde dehydrogenase (acetylating) | Acetaldehyde + Coenzyme A + Nicotinamide adenine dinucleotide <-> Acetyl-CoA + proton + Nicotinamide adenine dinucleotide - reduced | cytosol | 1.2.1.10 | MQS_RS06200 | -
Acetyl-CoA:carbon-dioxide ligase (ADP-forming) | Acetyl-CoA + Carboxybiotin-carboxyl-carrier protein -> Holocarboxylase (biotin covalent bound to Lys residue of apoC) + Malonyl-CoA | cytosol | 6.4.1.2 | MQS_RS13745 and MQS_RS13740 | -
phosphotransacetylase | Acetyl-CoA + hydrogenphosphate <-> Acetyl phosphate + Coenzyme A | cytosol | 2.3.1.8 | MQS_RS08295 | -
acetate kinase | Acetate + ATP <-> Acetyl phosphate + ADP | cytosol | 2.7.2.1 | MQS_RS13795 | -
acylphosphatase (2) | Acetyl phosphate + Water -> Acetate + proton + hydrogenphosphate | cytosol | 3.6.1.7 | MQS_RS12015 | -
pyruvate oxidase | Water + Pyruvate + Ubiquinone-8 -> Acetate + Carbon dioxide + Ubiquinol-8 | cytosol | 1.2.2.2 | MQS_RS18085 or MQS_RS18085 | -
pyruvate decarboxylase | proton + Pyruvate -> Acetaldehyde + Carbon dioxide | cytosol | 4.1.1.1 | MQS_RS06390 | -
Hydroxyacylglutathione Hydrolase | Water + (R)-S-lactoylglutathionate(1-) -> Reduced glutathione + proton + D-lactate | cytosol | 3.1.2.6 | MQS_RS13025 | -
D-Lactate dehydrogenase irreversible | 2 Ferricytochrome c + D-lactate -> 2 Ferrocytochrome C + 2 proton + Pyruvate | cytosol | 1.1.2.4, 1.1.2.5 | MQS_RS18005 or MQS_RS19300 or MQS_RS18185 | -
D-lactate dehydrogenase | D-lactate + Ubiquinone-8 -> Pyruvate + Ubiquinol-8 | cytosol | 1.1.2.4 | MQS_RS18005 or MQS_RS18185 or MQS_RS19300 | -
Lactaldehyde Dehydrogenase | Water + (S)-lactaldehyde + Nicotinamide adenine dinucleotide -> 2 proton + L-lactate + Nicotinamide adenine dinucleotide - reduced | cytosol | 1.2.1.22 | MQS_RS06295 | -
L-Lactate dehydrogenase, irreversible | 2 Ferricytochrome c + L-lactate -> 2 Ferrocytochrome C + 2 proton + Pyruvate | cytosol | - | MQS_RS06650 or MQS_RS18400 | -
L-Lactate dehydrogenase (ubiquinone) | L-lactate + Ubiquinone-8 -> Pyruvate + Ubiquinol-8 | cytosol | 1.1.2.3 | MQS_RS18400 or MQS_RS06650 | -
L-Lactate dehydrogenase (menaquinone) | L-lactate + Menaquinone 8 -> Menaquinol 8 + Pyruvate | cytosol | 1.1.2.3 | MQS_RS18400 or MQS_RS06650 | -
Malic Enzyme (NADP) | L-malate + Nicotinamide adenine dinucleotide phosphate -> Carbon dioxide + Nicotinamide adenine dinucleotide phosphate - reduced + Pyruvate | cytosol | 1.1.1.40 | MQS_RS13750 | -

Genes: MQS_RS16045, MQS_RS15125, MQS_RS06200, MQS_RS13745, MQS_RS13740, MQS_RS13795, MQS_RS06090, MQS_RS12015, MQS_RS12060, MQS_RS12055, MQS_RS08380, MQS_RS08610, MQS_RS08605, MQS_RS08600, MQS_RS18005, MQS_RS19300, MQS_RS18185, MQS_RS13025, MQS_RS06295, MQS_RS06650, MQS_RS18400, MQS_RS13750, MQS_RS06575, MQS_RS06580, MQS_RS18085, MQS_RS08295, MQS_RS06390